D-Glutamine and D-glutamate metabolism in Geobacter uraniireducens (strain Rf4)
Subsystem of Path2Models BMID000000140962, a genome-scale metabolic model of Geobacter uraniireducens (strain Rf4). It holds 6 reactions and 23 genes.
The model assigns no subsystems; reactions are grouped by the KEGG pathway of their KEGG reaction, so a group may be only a fragment of its pathway. Arrows are two-way because the pipeline did not curate directions.

reaction | equation | compartment | EC | gene rule | PMID
MNXR5205_i: UDP-N-acetylmuramoyl-L-alanine:D-glutamate ligase(ADP-forming) | H(+) + ADP + phosphate + UDP-N-acetylmuramoyl-L-alanyl-D-glutamate(4-) ⇌ UDP-N-acetylmuramoyl-L-alaninate(3-) + ATP + D-glutamate | intracellular | 6.3.2.9 | Gura_3976 or MetaCyc_GI6A_4029_MONOMER | -
MNXR31606_i: glutamate racemase | L-glutamate ⇌ D-glutamate | intracellular | 5.1.1.3 | Gura_0487 or MetaCyc_GI6A_494_MONOMER | -
MNXR55986_i: UDP-N-acetylmuramate:L-alanine ligase (ADP-forming) | H(+) + UDP-N-acetylmuramoyl-L-alaninate(3-) + ADP + phosphate ⇌ ATP + L-alanine zwitterion + UDP-N-acetyl-alpha-D-muramate | intracellular | 6.3.2.8 | Gura_3973 or MetaCyc_GI6A_4026_MONOMER | -
MNXR32746_i: L-Glutamine amidohydrolase | H2O + L-glutamine zwitterion ⇌ NH4(+) + L-glutamate | intracellular | 1.4.1.13, 1.4.7.1, 3.5.1.2, 3.5.1.38, 4.3.3.6, 6.3.5.4, 6.3.5.5 | Gura_2228 or MetaCyc_GI6A_1366_MONOMER or MetaCyc_GI6A_1371_MONOMER or MetaCyc_GI6A_1885_MONOMER or MetaCyc_GI6A_2528_MONOMER or MetaCyc_GI6A_400_MONOMER or MetaCyc_GI6A_1879_MONOMER or MetaCyc_GI6A_2532_MONOMER | -
MNXR32818_i: L-glutamate:NAD+ oxidoreductase (deaminating) | H2O + NAD(+) + L-glutamate ⇌ H(+) + NADH(2-) + NH4(+) + 2-oxoglutarate | intracellular | 1.4.1.2, 1.4.1.3, 1.4.1.4 | Gura_0111 or Gura_0956 or Gura_2895 or Gura_2800 or Gura_0393 or Gura_2411 or Gura_2501 or Gura_3354 | -
MNXR33333_i: L-Glutamate:NADP+ oxidoreductase (deaminating) | H2O + NADP(+) + L-glutamate ⇌ H(+) + NH4(+) + 2-oxoglutarate + NADPH | intracellular | 1.4.1.13, 1.4.1.2, 1.4.1.3, 1.4.1.4 | Gura_2895 or Gura_2800 or Gura_0111 or Gura_0393 or Gura_0956 or Gura_2411 or Gura_2501 or Gura_3354 or MetaCyc_GI6A_2528_MONOMER or MetaCyc_GI6A_2532_MONOMER or MetaCyc_GI6A_2843_MONOMER | -